Purine synthesis in Campylobacter coli 111 3
Subsystem of AGORA2 Campylobacter coli 111 3, a genome-scale metabolic model of Campylobacter coli 111 3, version 2.01. It holds 11 reactions and 15 genes.

- N6-(1,2-Dicarboxyethyl)-AMP <=> AMP + Fumarate in the cytosol. adenylsuccinate lyase (EC 4.3.2.2), encoded by (purB or CCO1_RS06885 or WP_002780460.1 or WP_002780317.1 or CCO1_RS08750) or (CCO1_RS08750 or WP_002780317.1 or WP_002780460.1 or CCO1_RS06885 or purB).
- (S)-2-[5-Amino-1-(5-phospho-D-ribosyl)imidazole-4-carboxamido]succinate <=> 5-Amino-1-(5-Phospho-D-ribosyl)imidazole-4-carboxamide + Fumarate in the cytosol. adenylosuccinate lyase (EC 4.3.2.2), encoded by (WP_002780317.1 or CCO1_RS08750 or WP_002780460.1 or purB or CCO1_RS06885) or (purB or CCO1_RS06885 or WP_002780460.1 or WP_002780317.1 or CCO1_RS08750).
- 10-Formyltetrahydrofolate + 5-Amino-1-(5-Phospho-D-ribosyl)imidazole-4-carboxamide <=> 5-Formamido-1-(5-phospho-D-ribosyl)imidazole-4-carboxamide + 5,6,7,8-Tetrahydrofolate in the cytosol. Phosphoribosylaminoimidazolecarboxamide Formyltransferase (EC 2.1.2.3), encoded by 887280.3.1601_12.peg.
- Water + IMP <=> 5-Formamido-1-(5-phospho-D-ribosyl)imidazole-4-carboxamide in the cytosol. IMP Cyclohydrolase (EC 2.1.2.3, 3.5.4.10), encoded by 887280.3.1601_12.peg.
- L-glutamine + Water + 5-Phospho-alpha-D-ribose 1-diphosphate => L-glutamate + Diphosphate + 5-Phospho-beta-D-ribosylamine in the cytosol. Glutamine Phosphoribosyldiphosphate Amidotransferase (EC 2.4.2.14), encoded by 887280.3.1316.peg.
- ATP + Glycine + 5-Phospho-beta-D-ribosylamine => ADP + N1-(5-Phospho-D-ribosyl)glycinamide + proton + hydrogenphosphate in the cytosol. phosphoribosylglycinamide synthetase (EC 6.3.4.13), encoded by 887280.3.193.peg.
- 10-Formyltetrahydrofolate + N1-(5-Phospho-D-ribosyl)glycinamide => N2-Formyl-N1-(5-phospho-D-ribosyl)glycinamide + proton + 5,6,7,8-Tetrahydrofolate in the cytosol. phosphoribosylglycinamide formyltransferase, irreversible (EC 2.1.2.2), encoded by 887280.3.137_3.peg.
- ATP + N2-Formyl-N1-(5-phospho-D-ribosyl)glycinamide + L-glutamine + Water => ADP + 2-(Formamido)-N1-(5-phospho-D-ribosyl)acetamidine + L-glutamate + proton + hydrogenphosphate in the cytosol. Phosphoribosylformylglycinamidine Synthase (EC 6.3.5.3), encoded by 887280.3.1599_5.peg or 887280.3.661_7.peg or 887280.3.662_6.peg.
- ATP + 2-(Formamido)-N1-(5-phospho-D-ribosyl)acetamidine => ADP + 5-amino-1-(5-phospho-D-ribosyl)imidazole + 2 proton + hydrogenphosphate in the cytosol. phosphoribosylaminoimidazole synthase (EC 6.3.3.1), encoded by 887280.3.753_8.peg.
- 5-amino-1-(5-phospho-D-ribosyl)imidazole + ATP + Bicarbonate => 5-amino-1-(5-phospho-D-ribosyl)imidazole-4-carboxylate + ADP + proton + hydrogenphosphate in the cytosol. Phosphoribosylaminoimidazole carboxylase (EC 4.1.1.21), encoded by 887280.3.1102_22.peg.
- 5-amino-1-(5-phospho-D-ribosyl)imidazole-4-carboxylate + L-aspartate + ATP => (S)-2-[5-Amino-1-(5-phospho-D-ribosyl)imidazole-4-carboxamido]succinate + ADP + proton + hydrogenphosphate in the cytosol. phosphoribosylaminoimidazolesuccinocarboxamide synthase (EC 6.3.2.6), encoded by 887280.3.660_10.peg.